One subsystem of Path2Models BMID000000140384, a genome-scale metabolic model of Mycobacterium africanum (strain GM041182): 7 reactions and 30 genes.
The model assigns no subsystems; reactions are grouped by the KEGG pathway of their KEGG reaction, so a group may be only a fragment of its pathway. Arrows are two-way because the pipeline did not curate directions.

- CoA + OPC4-3-ketoacyl-CoA <=> acetyl-CoA(4-) + jasmonoyl-CoA in the intracellular. R07899 (EC 2.3.1.16), encoded by MetaCyc_GJCK_1099_MONOMER or MetaCyc_GJCK_244_MONOMER or MetaCyc_GJCK_931_MONOMER or MetaCyc_GJCK_3556_MONOMER or MetaCyc_GJCK_3557_MONOMER or MetaCyc_GJCK_3574_MONOMER.
- H2O + jasmonoyl-CoA <=> H(+) + CoA + (+)-7-iso-jasmonate in the intracellular. R07902 (EC 3.1.2.20, 3.2.1.-), encoded by MetaCyc_GJCK_1646_MONOMER or MetaCyc_GJCK_2642_MONOMER.
- CoA + OPC6-3-ketoacyl-CoA <=> acetyl-CoA(4-) + OPC4-CoA in the intracellular. R07895 (EC 2.3.1.16), encoded by MetaCyc_GJCK_1099_MONOMER or MetaCyc_GJCK_244_MONOMER or MetaCyc_GJCK_931_MONOMER or MetaCyc_GJCK_3556_MONOMER or MetaCyc_GJCK_3557_MONOMER or MetaCyc_GJCK_3574_MONOMER.
- CoA + OPC8-3-ketoacyl-CoA <=> acetyl-CoA(4-) + OPC6-CoA in the intracellular. R07891 (EC 2.3.1.16), encoded by MetaCyc_GJCK_1099_MONOMER or MetaCyc_GJCK_244_MONOMER or MetaCyc_GJCK_931_MONOMER or MetaCyc_GJCK_3556_MONOMER or MetaCyc_GJCK_3557_MONOMER or MetaCyc_GJCK_3574_MONOMER.
- H2O + OPC6-trans-2-enoyl-CoA <=> OPC6-3-hydroxyacyl-CoA in the intracellular. R07893 (EC 4.2.1.17, 4.2.1.74), encoded by MetaCyc_GJCK_1165_MONOMER or MetaCyc_GJCK_459_MONOMER or MetaCyc_GJCK_641_MONOMER or MetaCyc_GJCK_687_MONOMER or MetaCyc_GJCK_689_MONOMER or MetaCyc_GJCK_923_MONOMER or MetaCyc_GJCK_989_MONOMER or MetaCyc_GJCK_1095_MONOMER or MetaCyc_GJCK_1096_MONOMER or MetaCyc_GJCK_1170_MONOMER or MetaCyc_GJCK_1171_MONOMER or MetaCyc_GJCK_1510_MONOMER or MetaCyc_GJCK_1973_MONOMER or MetaCyc_GJCK_2518_MONOMER or MetaCyc_GJCK_2705_MONOMER or MetaCyc_GJCK_2857_MONOMER or MetaCyc_GJCK_3068_MONOMER or MetaCyc_GJCK_3411_MONOMER or MetaCyc_GJCK_3412_MONOMER or MetaCyc_GJCK_3550_MONOMER or MetaCyc_GJCK_3584_MONOMER or MetaCyc_GJCK_3815_MONOMER.
- H2O + OPC8-trans-2-enoyl-CoA <=> OPC8-3-hydroxyacyl-CoA in the intracellular. R07889 (EC 4.2.1.17, 4.2.1.74), encoded by MetaCyc_GJCK_1165_MONOMER or MetaCyc_GJCK_459_MONOMER or MetaCyc_GJCK_641_MONOMER or MetaCyc_GJCK_687_MONOMER or MetaCyc_GJCK_689_MONOMER or MetaCyc_GJCK_923_MONOMER or MetaCyc_GJCK_989_MONOMER or MetaCyc_GJCK_1095_MONOMER or MetaCyc_GJCK_1096_MONOMER or MetaCyc_GJCK_1170_MONOMER or MetaCyc_GJCK_1171_MONOMER or MetaCyc_GJCK_1510_MONOMER or MetaCyc_GJCK_1973_MONOMER or MetaCyc_GJCK_2518_MONOMER or MetaCyc_GJCK_2705_MONOMER or MetaCyc_GJCK_2857_MONOMER or MetaCyc_GJCK_3068_MONOMER or MetaCyc_GJCK_3411_MONOMER or MetaCyc_GJCK_3412_MONOMER or MetaCyc_GJCK_3550_MONOMER or MetaCyc_GJCK_3584_MONOMER or MetaCyc_GJCK_3815_MONOMER.
- H2O + OPC4-trans-2-enoyl-CoA <=> OPC4-3-hydroxyacyl-CoA in the intracellular. R07897 (EC 4.2.1.17, 4.2.1.74), encoded by MetaCyc_GJCK_1165_MONOMER or MetaCyc_GJCK_459_MONOMER or MetaCyc_GJCK_641_MONOMER or MetaCyc_GJCK_687_MONOMER or MetaCyc_GJCK_689_MONOMER or MetaCyc_GJCK_923_MONOMER or MetaCyc_GJCK_989_MONOMER or MetaCyc_GJCK_1095_MONOMER or MetaCyc_GJCK_1096_MONOMER or MetaCyc_GJCK_1170_MONOMER or MetaCyc_GJCK_1171_MONOMER or MetaCyc_GJCK_1510_MONOMER or MetaCyc_GJCK_1973_MONOMER or MetaCyc_GJCK_2518_MONOMER or MetaCyc_GJCK_2705_MONOMER or MetaCyc_GJCK_2857_MONOMER or MetaCyc_GJCK_3068_MONOMER or MetaCyc_GJCK_3411_MONOMER or MetaCyc_GJCK_3412_MONOMER or MetaCyc_GJCK_3550_MONOMER or MetaCyc_GJCK_3584_MONOMER or MetaCyc_GJCK_3815_MONOMER.

Genes: MetaCyc_GJCK_1646_MONOMER, MetaCyc_GJCK_2642_MONOMER, MetaCyc_GJCK_1099_MONOMER, MetaCyc_GJCK_244_MONOMER, MetaCyc_GJCK_931_MONOMER, MetaCyc_GJCK_3556_MONOMER, MetaCyc_GJCK_3557_MONOMER, MetaCyc_GJCK_3574_MONOMER, MetaCyc_GJCK_1165_MONOMER, MetaCyc_GJCK_459_MONOMER, MetaCyc_GJCK_641_MONOMER, MetaCyc_GJCK_687_MONOMER, MetaCyc_GJCK_689_MONOMER, MetaCyc_GJCK_923_MONOMER, MetaCyc_GJCK_989_MONOMER, MetaCyc_GJCK_1095_MONOMER, MetaCyc_GJCK_1096_MONOMER, MetaCyc_GJCK_1170_MONOMER, MetaCyc_GJCK_1171_MONOMER, MetaCyc_GJCK_1510_MONOMER, MetaCyc_GJCK_1973_MONOMER, MetaCyc_GJCK_2518_MONOMER, MetaCyc_GJCK_2705_MONOMER, MetaCyc_GJCK_2857_MONOMER, MetaCyc_GJCK_3068_MONOMER, MetaCyc_GJCK_3411_MONOMER, MetaCyc_GJCK_3412_MONOMER, MetaCyc_GJCK_3550_MONOMER, MetaCyc_GJCK_3584_MONOMER, MetaCyc_GJCK_3815_MONOMER

Subsystem: alpha-Linolenic acid metabolism